One subsystem of AGORA2 Escherichia coli DEC6D, a genome-scale metabolic model of Escherichia coli DEC6D, version 2.01: 40 reactions and 36 genes.

reaction | equation | compartment | EC | gene rule | PMID
R07384 | CMP + 2 proton + Plasmenylethanolamine <=> 1-Alkenyl-2-acylglycerol + CDP-ethanolamine(1-) | cytosol | - | WP_000964131.1 or BC03_RS21080 | -
Ethanolamine ammonia-lyase | Ethanolamine => Acetaldehyde + Ammonium | cytosol | 4.3.1.7 | (BC03_RS09335 or WP_000769961.1) or (WP_000372316.1 or BC03_RS09340) or (WP_000423742.1 or BC03_RS15950) | -
Ethanolamine phosphorylase | Ethanolamine + hydrogenphosphate => (2-Aminoethyl)phosphonate + Hydrogen peroxide | cytosol | 4.99.1.- | BC03_RS04865 | -
glucosamine-1-phosphate N-acetyltransferase | Acetyl-CoA + D-Glucosamine 1-phosphate => N-Acetyl-D-glucosamine 1-phosphate + Coenzyme A + proton | cytosol | 2.3.1.157 | 868163.3.4423_5_4.peg | -
glutamine synthetase (uaaAgld) | ATP + Ammonium + Undecaprenyl-diphospho-N-acetylmuramoyl-(N-acetylglucosamine)-L-alanyl-D-glutamyl-L-lysyl-D-alanyl-D-alanine => ADP + proton + hydrogenphosphate + Undecaprenyl-diphospho-N-acetylmuramoyl-(N-acetylglucosamine)-L-alanyl-D-glutaminyl-L-lysyl-D-alanyl-D-alanine | cytosol | 6.3.1.2 | BC03_RS02460 | -
3-hydroxybutyryl-CoA dehydrogenase | 3-hydroxyadipyl-CoA + Nicotinamide adenine dinucleotide => 2 proton + Nicotinamide adenine dinucleotide - reduced + 3-Oxoadipyl-CoA | cytosol | 1.1.1.157 | - | -
Hexadecanoyl(palmitoyl)-glycerol-3-phosphate O-acyltransferase | Glycerol 3-phosphate + fa6coa,Iso-C16:0 CoA Isohexadecanoyl-CoA <=> 1-hexadecanoyl-sn-glycerol 3-phosphate + Coenzyme A | cytosol | - | (WP_001272796.1 or BC03_RS01590) or (BC03_RS16245 and BC03_RS06270) | -
phosphoglucosamine mutase | D-Glucosamine 1-phosphate <=> D-Glucosamine 6-phosphate | cytosol | 5.4.2.10 | 868163.3.3838_3.peg | -
UDPglucose:poly(glycerol-phosphate) alpha-D-glucosyltransferase | (Glycerophosphate)n + UDPglucose <=> alpha-D-Glucosylpoly(glycerol phosphate) + proton + UDP | cytosol | 2.4.1.52 | WP_000591810.1 | -
Stearoyl-glycerol-3-phosphate O-acyltransferase | Glycerol 3-phosphate + Stearoyl-CoA (n-C18:0CoA) => 1-octadecanoyl-sn-glycerol 3-phosphate + Coenzyme A | cytosol | - | (BC03_RS01590 or WP_001272796.1) or (BC03_RS06270 and BC03_RS16245) | -
Tetradecanoyl-CoA(myristoyl)-glycerol-3-phosphate O-acyltransferase | Glycerol 3-phosphate + Tetradecanoyl-CoA (n-C14:0CoA) <=> 1-tetradecanoyl-sn-glycerol 3-phosphate + Coenzyme A | cytosol | - | (WP_001272796.1 or BC03_RS01590) or (BC03_RS06270 and BC03_RS16245) | -
dTDP-4-amino-4,6-dideoxy-D-glucose transaminase | dTDP-4-dehydro-6-deoxy-alpha-D-glucose(2-) + L-glutamate => 2-Oxoglutarate + dTDP-4-amino-4,6-dideoxy-D-galactose | cytosol | 2.6.1.59 | BC03_RS02845 | -
dTDP-4-amino-4,6-dideoxy-D-glucose acetyltransferase | Acetyl-CoA + dTDP-4-amino-4,6-dideoxy-D-galactose => Coenzyme A + dTDP-4-acetamido-4,6-dideoxy-D-galactose + proton | cytosol | 2.3.1.210 | BC03_RS02850 | -
DTDP-4-Dehydrorhamnose 3, 5-Epimerase | dTDP-4-dehydro-6-deoxy-alpha-D-glucose(2-) => dTDP-4-dehydro-6-deoxy-L-mannose(2-) | cytosol | 5.1.3.13 | - | -
myristoyl-lipoteichoic acid synthesis (n=24), linked, N-acetylglucosamine substituted | Myristoyllipoteichoic acid (n=24), linked, unsubstituted + 24 UDP-N-acetyl-alpha-D-glucosamine(2-) <=> 24 proton + Myristoyllipoteichoic acid (n=24), linked, N-acetyl-D-glucosamine + 24 UDP | cytosol | 2.7.8.- | BC03_RS02880 | -
palmitoyl-lipoteichoic acid synthesis (n=24), linked, N-acetylglucosamine substituted | Palmitoyllipoteichoic acid (n=24), linked, unsubstituted + 24 UDP-N-acetyl-alpha-D-glucosamine(2-) <=> 24 proton + Palmitoyllipoteichoic acid (n=24), linked, N-acetyl-D-glucosamine + 24 UDP | cytosol | 2.7.8.- | BC03_RS02880 | -
stearoyl-lipoteichoic acid synthesis (n=24), linked, N-acetylglucosamine substituted | Stearoyllipoteichoic acid (n=24), linked, unsubstituted + 24 UDP-N-acetyl-alpha-D-glucosamine(2-) <=> 24 proton + Stearoyllipoteichoic acid (n=24), linked, N-acetyl-D-glucosamine + 24 UDP | cytosol | 2.7.8.- | BC03_RS02880 | -
anteisopentadecanoyl-lipoteichoic acid synthesis (n=24), linked, N-acetylglucosamine substituted | Anteisopentadecanoyllipoteichoic acid (n=24), linked, unsubstituted + 24 UDP-N-acetyl-alpha-D-glucosamine(2-) <=> Anteisopentadecanoyllipoteichoic acid (n=24), linked, N-acetyl-D-glucosamine + 24 proton + 24 UDP | cytosol | 2.7.8.- | BC03_RS02880 | -
anteisoheptadecanoyl-lipoteichoic acid synthesis (n=24), linked, N-acetylglucosamine substituted | Anteisoheptadecanoyllipoteichoic acid (n=24), linked, unsubstituted + 24 UDP-N-acetyl-alpha-D-glucosamine(2-) <=> Anteisoheptadecanoyllipoteichoic acid (n=24), linked, N-acetyl-D-glucosamine + 24 proton + 24 UDP | cytosol | 2.7.8.- | BC03_RS02880 | -
isotetradecanoyl-lipoteichoic acid synthesis (n=24), linked, N-acetylglucosamine substituted | Isotetradecanoyllipoteichoic acid (n=24), linked, unsubstituted + 24 UDP-N-acetyl-alpha-D-glucosamine(2-) <=> 24 proton + Isotetradecanoyllipoteichoic acid (n=24), linked, N-acetyl-D-glucosamine + 24 UDP | cytosol | 2.7.8.- | BC03_RS02880 | -
isopentadecanoyl-lipoteichoic acid synthesis (n=24), linked, N-acetylglucosamine substituted | Isopentadecanoyllipoteichoic acid (n=24), linked, unsubstituted + 24 UDP-N-acetyl-alpha-D-glucosamine(2-) <=> 24 proton + Isopentadecanoyllipoteichoic acid (n=24), linked, N-acetyl-D-glucosamine + 24 UDP | cytosol | 2.7.8.- | BC03_RS02880 | -
isohexadecanoyl-lipoteichoic acid synthesis (n=24), linked, N-acetylglucosamine substituted | Isohexadecanoyllipoteichoic acid (n=24), linked, unsubstituted + 24 UDP-N-acetyl-alpha-D-glucosamine(2-) <=> 24 proton + Isohexadecanoyllipoteichoic acid (n=24), linked, N-acetyl-D-glucosamine + 24 UDP | cytosol | 2.7.8.- | BC03_RS02880 | -
isoheptadecanoyl-lipoteichoic acid synthesis (n=24), linked, N-acetylglucosamine substituted | Isoheptadecanoyllipoteichoic acid (n=24), linked, unsubstituted + 24 UDP-N-acetyl-alpha-D-glucosamine(2-) <=> 24 proton + Isoheptadecanoyllipoteichoic acid (n=24), linked, N-acetyl-D-glucosamine + 24 UDP | cytosol | 2.7.8.- | BC03_RS02880 | -
UDP-N-acetylenolpyruvoylglucosamine reductase | proton + Nicotinamide adenine dinucleotide phosphate - reduced + UDP-N-acetyl-3-O-(1-carboxyvinyl)-D-glucosamine => Nicotinamide adenine dinucleotide phosphate + UDP-N-acetylmuramate | cytosol | 1.1.1.158 | WP_001016699.1 or BC03_RS01945 | -
UDP-N-acetylmuramoyl-L-alanine synthetase | L-alanine + ATP + UDP-N-acetylmuramate => ADP + proton + hydrogenphosphate + UDP-N-acetylmuramoyl-L-alanine | cytosol | 6.3.2.8 | BC03_RS21060 or (WP_000044843.1 or WP_000919231.1) | -
UDP-N-acetylmuramoyl-L-alanyl-D-glutamate synthetase | ATP + D-Glutamate + UDP-N-acetylmuramoyl-L-alanine => ADP + proton + hydrogenphosphate + UDP-N-acetylmuramoyl-L-alanyl-D-glutamate | cytosol | 6.3.2.9 | BC03_RS21075 | -
UDP-N-acetylmuramoyl-L-alanyl-D-glutamate:L-lysine ligase | ATP + L-lysine + UDP-N-acetylmuramoyl-L-alanyl-D-glutamate <=> ADP + proton + hydrogenphosphate + UDP-N-acetylmuramoyl-L-alanyl-alpha-D-glutamyl-L-lysine | cytosol | - | WP_000192748.1 or BC03_RS07105 | -
UDP-N-acetylmuramoyl-L-alanyl-D-glutamyl-meso-2,6-diaminopimelate synthetase | meso-2,6-Diaminoheptanedioate + ATP + UDP-N-acetylmuramoyl-L-alanyl-D-glutamate => ADP + proton + hydrogenphosphate + UDP-N-acetylmuramoyl-L-alanyl-D-gamma-glutamyl-meso-2,6-diaminopimelate | cytosol | 6.3.2.13 | BC03_RS21090 | -
UDP-N-acetylmuramoyl-L-alanyl-D-glutamyl-meso-2,6-diaminopimeloyl-D-alanyl-D-alanine synthetase | D-Alanyl-D-alanine + ATP + UDP-N-acetylmuramoyl-L-alanyl-D-gamma-glutamyl-meso-2,6-diaminopimelate => ADP + proton + hydrogenphosphate + UDP-N-acetylmuramoyl-L-alanyl-D-glutamyl-meso-2,6-diaminopimeloyl-D-alanyl-D-alanine | cytosol | 6.3.2.15 | - | -
phospho-N-acetylmuramoyl-pentapeptide-transferase (meso-2,6-diaminopimelate) | Undecaprenyl phosphate + UDP-N-acetylmuramoyl-L-alanyl-D-glutamyl-meso-2,6-diaminopimeloyl-D-alanyl-D-alanine => Undecaprenyl-diphospho-N-acetylmuramoyl-L-alanyl-D-glutamyl-meso-2,6-diaminopimeloyl-D-alanyl-D-alanine + UMP | cytosol | 2.7.8.13 | BC03_RS21080 or WP_000964131.1 | -
UDP-N-acetylglucosamine-N-acetylmuramyl-(pentapeptide)pyrophosphoryl-undecaprenol N-acetylglucosamine transferase | UDP-N-acetyl-alpha-D-glucosamine(2-) + Undecaprenyl-diphospho-N-acetylmuramoyl-L-alanyl-D-glutamyl-meso-2,6-diaminopimeloyl-D-alanyl-D-alanine => proton + Undecaprenyl-diphospho-N-acetylmuramoyl-(N-acetylglucosamine)-L-ala-D-glu-meso-2,6-diaminopimeloyl-D-ala-D-ala + UDP | cytosol | 2.4.1.227 | BC03_RS21065 | -
glutamine synthetase (uaagmda) | ATP + Ammonium + Undecaprenyl-diphospho-N-acetylmuramoyl-(N-acetylglucosamine)-L-ala-D-glu-meso-2,6-diaminopimeloyl-D-ala-D-ala => ADP + proton + hydrogenphosphate + Undecaprenyl-diphospho-N-acetylmuramoyl-(N-acetylglucosamine)-L-alanyl-D-glutaminyl-meso-2,6-diaminopimeloyl-D-alanyl-D-alanine | cytosol | 6.3.1.2 | BC03_RS02460 | -
Peptidoglycan subunit synthesis | Peptidoglycan polymer (n-1 subunits) + proton + Undecaprenyl-diphospho-N-acetylmuramoyl-(N-acetylglucosamine)-L-ala-D-glu-meso-2,6-diaminopimeloyl-D-ala-D-ala => Peptidoglycan polymer (n subunits) + Carbon dioxide + Undecaprenyl diphosphate | cytosol | - | BC03_RS20790 or BC03_RS04735 | -
undecaprenyl-diphosphatase | Water + Undecaprenyl diphosphate => proton + hydrogenphosphate + Undecaprenyl phosphate | cytosol | 3.6.1.27 | WP_001281927.1 or BC03_RS06280 or WP_001295291.1 | -
UDP-N-acetylglucosamine:undecaprenylphosphate N-acetylglucosamine -1-phosphate transferase | UDP-N-acetyl-alpha-D-glucosamine(2-) + Undecaprenyl phosphate => UMP + Undecaprenyl diphospho N-acetyl-glucosamine | cytosol | 2.7.8.33 | BC03_RS02880 | -
phospho-N-acetylmuramoyl-pentapeptide-transferase (gamma-glutamate) | UDP-N-acetylmuramoyl-L-alanyl-gamma-D-glutamyl-L-lysyl-D-alanyl-D-alanine + Undecaprenyl phosphate => Undecaprenyl-diphospho-N-acetylmuramoyl-L-alanyl-gamma-D-glutamyl-L-lysyl-D-alanyl-D-alanine + UMP | cytosol | 2.7.8.13 | WP_000964131.1 or BC03_RS21080 | -
UDP-N-acetylglucosamine-N-acetylmuramyl-(pentapeptide)pyrophosphoryl-undecaprenol N-acetylglucosamine transferase | Undecaprenyl-diphospho-N-acetylmuramoyl-L-alanyl-gamma-D-glutamyl-L-lysyl-D-alanyl-D-alanine + UDP-N-acetyl-alpha-D-glucosamine(2-) => proton + Undecaprenyl-diphospho-N-acetylmuramoyl-(N-acetylglucosamine)-L-alanyl-gamma-D-glutamyl-L-lysyl-D-alanyl-D-alanine + UDP | cytosol | 2.4.1.227 | BC03_RS21065 | -
glutamine synthetase (uaaGgla) | ATP + Ammonium + Undecaprenyl-diphospho-N-acetylmuramoyl-(N-acetylglucosamine)-L-alanyl-gamma-D-glutamyl-L-lysyl-D-alanyl-D-alanine => ADP + proton + hydrogenphosphate + Undecaprenyl-diphospho-N-acetylmuramoyl-(N-acetylglucosamine)-L-alanyl-D-isoglutaminyl-L-lysyl-D-alanyl-D-alanine | cytosol | 6.3.1.2 | BC03_RS02460 | -
Undecaprenyl diphosphate synthase | Farnesyl diphosphate + 8 Isopentenyl diphosphate => 8 Diphosphate + Undecaprenyl diphosphate | cytosol | 2.5.1.31 | - | -
URFGTT | 2-Octaprenyl-6-methoxy-1,4-benzoquinone + S-Adenosyl-L-methionine => 2-Octaprenyl-3-methyl-6-methoxy-1,4-benzoquinone + S-Adenosyl-L-homocysteine + proton | cytosol | 2.1.1.- | 868163.3.4517_13.peg | -

Genes: BC03_RS02880, WP_000192748.1, BC03_RS07105, WP_000964131.1, BC03_RS21080, BC03_RS09335, WP_000769961.1, WP_000372316.1, BC03_RS09340, WP_000423742.1, BC03_RS15950, BC03_RS04865, 868163.3.4423_5_4.peg, BC03_RS02460, WP_001272796.1, BC03_RS01590, BC03_RS16245, BC03_RS06270, BC03_RS20790, BC03_RS04735, 868163.3.3838_3.peg, WP_000591810.1, BC03_RS02850, BC03_RS02845, BC03_RS21090, BC03_RS21065, BC03_RS21075, BC03_RS21060, WP_000044843.1, WP_000919231.1, WP_001016699.1, BC03_RS01945, WP_001281927.1, BC03_RS06280, WP_001295291.1, 868163.3.4517_13.peg

Subsystem: Cell wall biosynthesis